Pathway: Metabolic pathways - Pyrobaculum calidifontis (part 3 of 4)
KEGG pathway pcl01100
Organism: Pyrobaculum calidifontis (Prokaryotes > Archaea > Thermoproteota > Pyrobaculum)
The steps and any description are KEGG's general ones. This genome's genes are matched to them by orthology.

Guanine ribonucleotide biosynthesis, IMP => GDP,GTP (module M00050, partly present)
(2) Xanthosine 5'-phosphate <=> GMP. ATP + Xanthosine 5'-phosphate + Ammonia <=> AMP + Diphosphate + GMP (R01230, EC 6.3.5.2). Catalysed by GMP synthase (glutamine-hydrolysing): Pcal_1723. Alternatively: ATP + Xanthosine 5'-phosphate + L-Glutamine + H2O <=> AMP + Diphosphate + GMP + L-Glutamate (R01231, EC 6.3.5.2). Catalysed by GMP synthase (glutamine-hydrolysing): Pcal_1723.
(3) GMP <=> GDP. Reaction R00332. No gene is listed for this step.
(4) GDP <=> GTP. ATP + GDP <=> ADP + GTP (R00330, EC 2.7.4.6). Catalysed by nucleoside-diphosphate kinase: Pcal_0523.

Polyamine biosynthesis, arginine => agmatine => putrescine => spermidine (module M00133, partly present)
(1) L-Arginine <=> Agmatine. Reaction R00566. No gene is listed for this step.
(2) Agmatine <=> Putrescine. Agmatine + H2O <=> Putrescine + Urea (R01157, EC 3.5.3.11). Catalysed by agmatinase: Pcal_1626.
(3) New starting compound: S-Adenosyl-L-methionine <=> S-Adenosylmethioninamine. S-Adenosyl-L-methionine + H+ <=> S-Adenosylmethioninamine + CO2 (R00178, EC 4.1.1.50). Catalysed by S-adenosylmethionine decarboxylase: Pcal_0636, Pcal_0807.
(4) S-Adenosylmethioninamine + Putrescine <=> Spermidine. S-Adenosylmethioninamine + Putrescine <=> 5'-Methylthioadenosine + Spermidine (R01920, EC 2.5.1.16). Catalysed by spermidine synthase: Pcal_0772.

C1-unit interconversion, prokaryotes (module M00140, partly present)
(1) Tetrahydrofolate <=> 5,10-Methylenetetrahydrofolate. Reaction R00945 (Pcal_0014), as in step 1 of module M00346.
(2) 5,10-Methylenetetrahydrofolate <=> 5,10-Methenyltetrahydrofolate. 5,10-Methylenetetrahydrofolate + NADP+ <=> 5,10-Methenyltetrahydrofolate + NADPH (R01220, EC 1.5.1.5). Catalysed by methylenetetrahydrofolate dehydrogenase (NADP+) / methenyltetrahydrofolate cyclohydrolase: Pcal_1897.
(3) 5,10-Methenyltetrahydrofolate <=> 10-Formyltetrahydrofolate. 5,10-Methenyltetrahydrofolate + H2O <=> 10-Formyltetrahydrofolate + H+ (R01655, EC 3.5.4.9). Catalysed by methylenetetrahydrofolate dehydrogenase (NADP+) / methenyltetrahydrofolate cyclohydrolase: Pcal_1897.
(4) 10-Formyltetrahydrofolate <=> Tetrahydrofolate. Reaction R00943. No gene is listed for this step.

Pentose phosphate pathway, non-oxidative phase, fructose-6P => ribose-5P (module M00007, partly present)
(1) D-Fructose 6-phosphate + D-Glyceraldehyde 3-phosphate <=> D-Erythrose 4-phosphate + D-Xylulose 5-phosphate (R01067, EC 2.2.1.1). Catalysed by transketolase: Pcal_0893, Pcal_0894.
(2) D-Erythrose 4-phosphate + D-Fructose 6-phosphate <=> Sedoheptulose 7-phosphate + D-Glyceraldehyde 3-phosphate. Reaction R08575. No gene is listed for this step.
(3) Sedoheptulose 7-phosphate + D-Glyceraldehyde 3-phosphate <=> D-Ribose 5-phosphate + D-Xylulose 5-phosphate (R01641, EC 2.2.1.1). Catalysed by transketolase: Pcal_0893, Pcal_0894.
(4) D-Xylulose 5-phosphate <=> D-Ribulose 5-phosphate. Reaction R01529. No gene is listed for this step.
(5) D-Ribulose 5-phosphate <=> D-Ribose 5-phosphate. Reaction R01056 (Pcal_0662), as in step 3 of module M00580.

Isoleucine biosynthesis, pyruvate => 2-oxobutanoate (module M00535, partly present)
(1) Pyruvate <=> (R)-2-Methylmalate. Reaction R07399. No gene is listed for this step.
(2) (R)-2-Methylmalate <=> 2-Methylmaleate. (R)-2-Methylmalate <=> 2-Methylmaleate + H2O (R03896, EC 4.2.1.35). Catalysed by 3-isopropylmalate/(R)-2-methylmalate dehydratase large subunit: Pcal_1593; 3-isopropylmalate/(R)-2-methylmalate dehydratase small subunit: Pcal_1603.
(3) 2-Methylmaleate <=> D-erythro-3-Methylmalate. 2-Methylmaleate + H2O <=> D-erythro-3-Methylmalate (R03898, EC 4.2.1.35). Catalysed by 3-isopropylmalate/(R)-2-methylmalate dehydratase large subunit: Pcal_1593; 3-isopropylmalate/(R)-2-methylmalate dehydratase small subunit: Pcal_1603.
(4) D-erythro-3-Methylmalate <=> 2-Oxobutanoate. 2-Oxobutanoate + CO2 + NADH + H+ <=> D-erythro-3-Methylmalate + NAD+ (R00994, EC 1.1.1.85). Catalysed by 3-isopropylmalate dehydrogenase: Pcal_1605.

Menaquinone biosynthesis, modified futalosine pathway (module M00931, partly present)
(1) Chorismate <=> 3-[(1-Carboxyvinyl)oxy]benzoate. Reaction R10666. No gene is listed for this step.
(2) 3-[(1-Carboxyvinyl)oxy]benzoate <=> 6-Amino-6-deoxyfutalosine. S-Adenosyl-L-methionine + 3-[(1-Carboxyvinyl)oxy]benzoate + H2O <=> 6-Amino-6-deoxyfutalosine + L-Methionine + HCO3- (R10667, EC 2.5.1.120). Catalysed by aminodeoxyfutalosine synthase: Pcal_0738.
(3) 6-Amino-6-deoxyfutalosine <=> Dehypoxanthine futalosine. Reaction R10668. No gene is listed for this step.
(4) Dehypoxanthine futalosine <=> Cyclic dehypoxanthine futalosine. Dehypoxanthine futalosine + S-Adenosyl-L-methionine <=> Cyclic dehypoxanthine futalosine + 5'-Deoxyadenosine + L-Methionine (R08588, EC 1.21.98.1). Catalysed by cyclic dehypoxanthinyl futalosine synthase: Pcal_0740.
(5) Cyclic dehypoxanthine futalosine <=> 1,4-Dihydroxy-6-naphthoate. Cyclic dehypoxanthine futalosine <=> 1,4-Dihydroxy-6-naphthoate + Glycerone (R08589, EC 4.1.99.29). Catalysed by 5,8-dihydroxy-2-naphthoate synthase: Pcal_0830.

Thiamine salvage pathway, HMP/HET => TMP (module M00899, partly present)
(1) 5-(2-Hydroxyethyl)-4-methylthiazole <=> 4-Methyl-5-(2-phosphooxyethyl)thiazole. Reaction R04448. No gene is listed for this step.
(2) New starting compound: 4-Amino-5-hydroxymethyl-2-methylpyrimidine <=> 4-Amino-2-methyl-5-(phosphooxymethyl)pyrimidine. ATP + 4-Amino-5-hydroxymethyl-2-methylpyrimidine <=> ADP + 4-Amino-2-methyl-5-(phosphooxymethyl)pyrimidine (R03471, EC 2.7.1.49). Catalysed by hydroxymethylpyrimidine kinase / phosphomethylpyrimidine kinase / thiamine-phosphate diphosphorylase: Pcal_0240.
(3) 4-Amino-2-methyl-5-(phosphooxymethyl)pyrimidine <=> 4-Amino-5-hydroxymethyl-2-methylpyrimidine diphosphate. Reaction R04509 (Pcal_0240), as in step 4 of module M00896.
(4) 4-Amino-5-hydroxymethyl-2-methylpyrimidine diphosphate + 4-Methyl-5-(2-phosphooxyethyl)thiazole <=> Thiamin monophosphate. 4-Amino-5-hydroxymethyl-2-methylpyrimidine diphosphate + 4-Methyl-5-(2-phosphooxyethyl)thiazole <=> Diphosphate + Thiamin monophosphate (R03223, EC 2.5.1.3). Catalysed by hydroxymethylpyrimidine kinase / phosphomethylpyrimidine kinase / thiamine-phosphate diphosphorylase: Pcal_0240.

Serine biosynthesis, glycerate-3P => serine (module M00020, partly present)
(1) 3-Phospho-D-glycerate <=> 3-Phosphonooxypyruvate. 3-Phospho-D-glycerate + NAD+ <=> 3-Phosphonooxypyruvate + NADH + H+ (R01513, EC 1.1.1.95). Catalysed by D-3-phosphoglycerate dehydrogenase / 2-oxoglutarate reductase: Pcal_1741.
(2) 3-Phosphonooxypyruvate <=> O-Phospho-L-serine. Reaction R04173. No gene is listed for this step.
(3) O-Phospho-L-serine <=> L-Serine. O-Phospho-L-serine + H2O <=> L-Serine + Orthophosphate (R00582, EC 3.1.3.3). Catalysed by phosphoserine phosphatase: Pcal_1016.

Heme biosynthesis, archaea, siroheme => heme (module M00847, partly present)
(1) Siroheme <=> 12,18-Didecarboxysiroheme. Reaction R12000. No gene is listed for this step.
(2) 12,18-Didecarboxysiroheme <=> Fe-coproporphyrin III (R12001). Catalysed by Fe-coproporphyrin III synthase: Pcal_1706.
(3) Fe-coproporphyrin III <=> Heme. Fe-coproporphyrin III + 2 S-Adenosyl-L-methionine <=> Heme + 2 CO2 + 2 5'-Deoxyadenosine + 2 L-Methionine (R12002, EC 1.3.98.6). Catalysed by AdoMet-dependent heme synthase: Pcal_1716.

Further reactions
Acetoacetyl-[acp] <=> (3R)-3-Hydroxybutanoyl-[acyl-carrier protein]. (3R)-3-Hydroxybutanoyl-[acyl-carrier protein] + NADP+ <=> Acetoacetyl-[acp] + NADPH + H+ (R04533, EC 1.1.1.100). Catalysed by 3-oxoacyl-[acyl-carrier protein] reductase: Pcal_0013, Pcal_0186, Pcal_0511, Pcal_1312.
3-Oxohexanoyl-[acp] <=> (3R)-3-Hydroxyhexanoyl-[acyl-carrier protein]. (3R)-3-Hydroxyhexanoyl-[acyl-carrier protein] + NADP+ <=> 3-Oxohexanoyl-[acp] + NADPH + H+ (R04953, EC 1.1.1.100). Catalysed by 3-oxoacyl-[acyl-carrier protein] reductase: Pcal_0013, Pcal_0186, Pcal_0511, Pcal_1312.
3-Oxooctanoyl-[acp] <=> (3R)-3-Hydroxyoctanoyl-[acyl-carrier protein]. (3R)-3-Hydroxyoctanoyl-[acyl-carrier protein] + NADP+ <=> 3-Oxooctanoyl-[acp] + NADPH + H+ (R04536, EC 1.1.1.100). Catalysed by 3-oxoacyl-[acyl-carrier protein] reductase: Pcal_0013, Pcal_0186, Pcal_0511, Pcal_1312.
3-Oxodecanoyl-[acp] <=> (3R)-3-Hydroxydecanoyl-[acyl-carrier protein]. (3R)-3-Hydroxydecanoyl-[acyl-carrier protein] + NADP+ <=> 3-Oxodecanoyl-[acp] + NADPH (R04534, EC 1.1.1.100). Catalysed by 3-oxoacyl-[acyl-carrier protein] reductase: Pcal_0013, Pcal_0186, Pcal_0511, Pcal_1312.
3-Oxododecanoyl-[acp] <=> (3R)-3-Hydroxydodecanoyl-[acyl-carrier protein]. (3R)-3-Hydroxydodecanoyl-[acyl-carrier protein] + NADP+ <=> 3-Oxododecanoyl-[acp] + NADPH + H+ (R04964, EC 1.1.1.100). Catalysed by 3-oxoacyl-[acyl-carrier protein] reductase: Pcal_0013, Pcal_0186, Pcal_0511, Pcal_1312.
3-Oxotetradecanoyl-[acp] <=> (3R)-3-Hydroxytetradecanoyl-[acyl-carrier protein]. (3R)-3-Hydroxytetradecanoyl-[acyl-carrier protein] + NADP+ <=> 3-Oxotetradecanoyl-[acp] + NADPH + H+ (R04566, EC 1.1.1.100). Catalysed by 3-oxoacyl-[acyl-carrier protein] reductase: Pcal_0013, Pcal_0186, Pcal_0511, Pcal_1312.
3-Oxohexadecanoyl-[acp] <=> (3R)-3-Hydroxypalmitoyl-[acyl-carrier protein]. (3R)-3-Hydroxypalmitoyl-[acyl-carrier protein] + NADP+ <=> 3-Oxohexadecanoyl-[acp] + NADPH + H+ (R04543, EC 1.1.1.100). Catalysed by 3-oxoacyl-[acyl-carrier protein] reductase: Pcal_0013, Pcal_0186, Pcal_0511, Pcal_1312.
Propenoyl-CoA <=> Propanoyl-CoA. Propanoyl-CoA + NADP+ <=> Propenoyl-CoA + NADPH + H+ (R00919, EC 1.3.1.84). Catalysed by acryloyl-coenzyme A reductase: Pcal_0882.
3-Oxo-OPC8-CoA <=> OPC6-CoA. OPC6-CoA + Acetyl-CoA <=> CoA + 3-Oxo-OPC8-CoA (R07891, EC 2.3.1.16). Catalysed by acetyl-CoA acyltransferase: Pcal_0649.
3-Oxo-OPC6-CoA <=> OPC4-CoA. OPC4-CoA + Acetyl-CoA <=> CoA + 3-Oxo-OPC6-CoA (R07895, EC 2.3.1.16). Catalysed by acetyl-CoA acyltransferase: Pcal_0649.
3-Oxo-OPC4-CoA <=> (+)-7-Isojasmonic acid CoA. (+)-7-Isojasmonic acid CoA + Acetyl-CoA <=> CoA + 3-Oxo-OPC4-CoA (R07899, EC 2.3.1.16). Catalysed by acetyl-CoA acyltransferase: Pcal_0649.
Dolichyl phosphate <=> N-Acetyl-D-glucosaminyldiphosphodolichol. UDP-N-acetyl-alpha-D-glucosamine + Dolichyl phosphate <=> UMP + N-Acetyl-D-glucosaminyldiphosphodolichol (R05969, EC 2.7.8.15). Catalysed by UDP-N-acetylglucosamine--dolichyl-phosphate N-acetylglucosaminephosphotransferase: Pcal_1170.
Pyruvate <=> Phosphoenolpyruvate. ATP + Pyruvate + Orthophosphate <=> AMP + Phosphoenolpyruvate + Diphosphate (R00206, EC 2.7.9.1). Catalysed by pyruvate, orthophosphate dikinase: Pcal_0162.
2-Oxoglutarate <=> L-Glutamate. L-Glutamate + NADP+ + H2O <=> 2-Oxoglutarate + Ammonia + NADPH + H+ (R00248, EC 1.4.1.13). Catalysed by glutamate synthase (NADPH) small chain: Pcal_1108.
D-Fructose 1,6-bisphosphate <=> D-Fructose 6-phosphate. D-Fructose 1,6-bisphosphate + H2O <=> D-Fructose 6-phosphate + Orthophosphate (R00762, EC 3.1.3.11). Catalysed by fructose 1,6-bisphosphate aldolase/phosphatase: Pcal_0111.
6-(Hydroxymethyl)-7,8-dihydropterin <=> 6-Hydroxymethyl-7,8-dihydropterin diphosphate. ATP + 6-(Hydroxymethyl)-7,8-dihydropterin <=> AMP + 6-Hydroxymethyl-7,8-dihydropterin diphosphate (R03503, EC 2.7.6.3). Catalysed by 2-amino-4-hydroxy-6-hydroxymethyldihydropteridine diphosphokinase: Pcal_1670.
6-(Hydroxymethyl)-7,8-dihydropterin <=> Dihydropteroate. 6-(Hydroxymethyl)-7,8-dihydropterin + 4-Aminobenzoate <=> Dihydropteroate + H2O (R03066, EC 2.5.1.15). Catalysed by dihydropteroate synthase: Pcal_1162.
6-Hydroxymethyl-7,8-dihydropterin diphosphate <=> Dihydropteroate. 6-Hydroxymethyl-7,8-dihydropterin diphosphate + 4-Aminobenzoate <=> Diphosphate + Dihydropteroate (R03067, EC 2.5.1.15). Catalysed by dihydropteroate synthase: Pcal_1162.
5'-Methylthioadenosine <=> S-Methyl-5-thio-D-ribose 1-phosphate. 5'-Methylthioadenosine + Orthophosphate <=> Adenine + S-Methyl-5-thio-D-ribose 1-phosphate (R01402, EC 2.4.2.28). Catalysed by 5'-methylthioadenosine phosphorylase: Pcal_0435, Pcal_0814.
S-Methyl-5-thio-D-ribose 1-phosphate <=> S-Methyl-5-thio-D-ribulose 1-phosphate (R04420, EC 5.3.1.23). Catalysed by methylthioribose-1-phosphate isomerase: Pcal_2173.
L-2-Aminoadipate <=> 2-Oxoadipate. L-2-Aminoadipate + 2-Oxoglutarate <=> 2-Oxoadipate + L-Glutamate (R01939, EC 2.6.1.39). Catalysed by 2-aminoadipate transaminase: Pcal_0118, Pcal_1659.
alpha-D-Glucose 6-phosphate <=> beta-D-Glucose 6-phosphate (R02739, EC 5.3.1.9). Catalysed by glucose/mannose-6-phosphate isomerase: Pcal_0606.
L-Glutamate <=> L-Glutamyl-tRNA(Glu). tRNA(Glu) + L-Glutamate + ATP <=> L-Glutamyl-tRNA(Glu) + Diphosphate + AMP (R05578, EC 6.1.1.17). Catalysed by glutamyl-tRNA synthetase: Pcal_1137.
2-Phosphoglycolate <=> Glycolate. 2-Phosphoglycolate + H2O <=> Glycolate + Orthophosphate (R01334, EC 3.1.3.18). Catalysed by phosphoglycolate phosphatase: Pcal_1715; phosphoglycolate phosphatase: Pcal_1166.
Glycolate + Oxygen <=> Glyoxylate + Hydrogen peroxide (R00475, EC 1.1.3.15). Catalysed by glycolate dehydrogenase FAD-linked subunit: Pcal_1218, Pcal_1219; glycolate dehydrogenase FAD-binding subunit: Pcal_1220; glycolate dehydrogenase iron-sulfur subunit: Pcal_1221.
Glyoxylate + L-Glutamate <=> 2-Oxoglutarate + Glycine. Glycine + 2-Oxoglutarate <=> Glyoxylate + L-Glutamate (R00372, EC 2.6.1.44, 2.6.1.-). Catalysed by alanine-glyoxylate transaminase / serine-glyoxylate transaminase / serine-pyruvate transaminase: Pcal_1612; 2-aminoadipate transaminase: Pcal_0118, Pcal_1659.
Glyoxylate <=> Glycine. L-Alanine + Glyoxylate <=> Pyruvate + Glycine (R00369, EC 2.6.1.44, 2.6.1.-). Catalysed by alanine-glyoxylate transaminase / serine-glyoxylate transaminase / serine-pyruvate transaminase: Pcal_1612; 2-aminoadipate transaminase: Pcal_0118, Pcal_1659.
Glycine <=> Ammonia. Glycine + Tetrahydrofolate + NAD+ <=> 5,10-Methylenetetrahydrofolate + Ammonia + CO2 + NADH + H+ (R01221, EC 1.4.1.27). Catalysed by dihydrolipoyl dehydrogenase: Pcal_1402.
3-Ketoglutaryl-[acp] methyl ester <=> 3-Hydroxyglutaryl-[acp] methyl ester. 3-Ketoglutaryl-[acp] methyl ester + NADPH + H+ <=> 3-Hydroxyglutaryl-[acp] methyl ester + NADP+ (R10116, EC 1.1.1.100). Catalysed by 3-oxoacyl-[acyl-carrier protein] reductase: Pcal_0013, Pcal_0186, Pcal_0511, Pcal_1312.
3-Ketopimeloyl-[acp] methyl ester <=> 3-Hydroxypimeloyl-[acp] methyl ester. 3-Ketopimeloyl-[acp] methyl ester + NADPH + H+ <=> 3-Hydroxypimeloyl-[acp] methyl ester + NADP+ (R10120, EC 1.1.1.100). Catalysed by 3-oxoacyl-[acyl-carrier protein] reductase: Pcal_0013, Pcal_0186, Pcal_0511, Pcal_1312.
Uridine <=> alpha-D-Ribose 1-phosphate. Uridine + Orthophosphate <=> Uracil + alpha-D-Ribose 1-phosphate (R01876, EC 2.4.2.3). Catalysed by uridine phosphorylase: Pcal_1837.
alpha-D-Ribose 1-phosphate <=> D-Ribose 1,5-bisphosphate. alpha-D-Ribose 1-phosphate + ATP <=> D-Ribose 1,5-bisphosphate + ADP (R13089, EC 2.7.1.239). Catalysed by alpha-D-ribose-1-phosphate 5-kinase (ATP): Pcal_0041.
D-Ribulose 1-phosphate <=> Glycerone phosphate. D-Ribulose 1-phosphate <=> Glycerone phosphate + Glycolaldehyde (R12696, EC 4.1.2.17). Catalysed by L-fuculose-phosphate aldolase: Pcal_1072.
Adenylyl-[sulfur-carrier protein] <=> Thiocarboxy-[sulfur-carrier protein]. [Enzyme]-S-sulfanylcysteine + Adenylyl-[sulfur-carrier protein] + Reduced acceptor <=> AMP + Thiocarboxy-[sulfur-carrier protein] + [Enzyme]-cysteine + Acceptor (R07461, EC 2.8.1.4). Catalysed by tRNA uracil 4-sulfurtransferase: Pcal_1042.
Demethylmenaquinol <=> Menaquinol. Demethylmenaquinol + S-Adenosyl-L-methionine <=> Menaquinol + S-Adenosyl-L-homocysteine (R09736, EC 2.1.1.163). Catalysed by demethylmenaquinone methyltransferase / 2-methoxy-6-polyprenyl-1,4-benzoquinol methylase: Pcal_1677.
4-Hydroxybenzoate + all-trans-Polyprenyl diphosphate <=> 4-Hydroxy-3-polyprenylbenzoate. all-trans-Polyprenyl diphosphate + 4-Hydroxybenzoate <=> 4-Hydroxy-3-polyprenylbenzoate + Diphosphate (R05000, EC 2.5.1.39). Catalysed by 4-hydroxybenzoate polyprenyltransferase: Pcal_1703.
4-Hydroxy-3-polyprenylbenzoate <=> 2-Polyprenylphenol. 2-Polyprenylphenol + CO2 <=> 4-Hydroxy-3-polyprenylbenzoate (R04985, EC 4.1.1.98). Catalysed by 4-hydroxy-3-polyprenylbenzoate decarboxylase: Pcal_0497; flavin prenyltransferase: Pcal_0810.
2-Methoxy-6-all-trans-polyprenyl-1,4-benzoquinol <=> 5-Methoxy-2-methyl-3-(all-trans-polyprenyl)benzene-1,4-diol. S-Adenosyl-L-methionine + 2-Methoxy-6-all-trans-polyprenyl-1,4-benzoquinol <=> S-Adenosyl-L-homocysteine + 5-Methoxy-2-methyl-3-(all-trans-polyprenyl)benzene-1,4-diol (R09737, EC 2.1.1.201). Catalysed by demethylmenaquinone methyltransferase / 2-methoxy-6-polyprenyl-1,4-benzoquinol methylase: Pcal_1677.
L-Aspartate 4-semialdehyde <=> (2S,4S)-4-Hydroxy-2,3,4,5-tetrahydrodipicolinate. L-Aspartate 4-semialdehyde + Pyruvate <=> (2S,4S)-4-Hydroxy-2,3,4,5-tetrahydrodipicolinate + H2O (R10147, EC 4.3.3.7). Catalysed by 4-hydroxy-tetrahydrodipicolinate synthase: Pcal_0350.
N-Succinyl-LL-2,6-diaminoheptanedioate <=> LL-2,6-Diaminoheptanedioate. N-Succinyl-LL-2,6-diaminoheptanedioate + H2O <=> Succinate + LL-2,6-Diaminoheptanedioate (R02734, EC 3.5.1.18). Catalysed by succinyl-diaminopimelate desuccinylase: Pcal_1674.
Cob(II)yrinate a,c diamide <=> Adenosyl cobyrinate a,c diamide. 2 ATP + 2 Cob(II)yrinate a,c diamide + [Reduced NADPH---hemoprotein reductase] <=> 2 Triphosphate + 2 Adenosyl cobyrinate a,c diamide + [Oxidized NADPH---hemoprotein reductase] (R12184, EC 2.5.1.17). Catalysed by cob(I)alamin adenosyltransferase: Pcal_1540.
Adenosyl cobyrinate hexaamide <=> Adenosyl cobinamide. ATP + Adenosyl cobyrinate hexaamide + (R)-1-Aminopropan-2-ol <=> ADP + Orthophosphate + Adenosyl cobinamide (R07302, EC 6.3.1.10). Catalysed by adenosylcobinamide-phosphate synthase: Pcal_1539.
Adenosyl cobyrinate hexaamide <=> Adenosyl cobinamide phosphate. Adenosyl cobyrinate hexaamide + D-1-Aminopropan-2-ol O-phosphate + ATP <=> Adenosyl cobinamide phosphate + ADP + Orthophosphate (R06529, EC 6.3.1.10). Catalysed by adenosylcobinamide-phosphate synthase: Pcal_1539.
Adenosyl cobinamide phosphate <=> Adenosine-GDP-cobinamide. Adenosyl cobinamide phosphate + GTP <=> Adenosine-GDP-cobinamide + Diphosphate (R05222, EC 2.7.7.62). Catalysed by adenosylcobinamide-phosphate guanylyltransferase: Pcal_1545.
Adenosine-GDP-cobinamide + alpha-Ribazole <=> Cobamide coenzyme. Cobamide coenzyme + GMP <=> Adenosine-GDP-cobinamide + alpha-Ribazole (R05223, EC 2.7.8.26). Catalysed by adenosylcobinamide-GDP ribazoletransferase: Pcal_1535.
3-Oxoadipyl-CoA <=> Succinyl-CoA. Succinyl-CoA + Acetyl-CoA <=> CoA + 3-Oxoadipyl-CoA (R00829, EC 2.3.1.16). Catalysed by acetyl-CoA acyltransferase: Pcal_0649.
Nicotinate D-ribonucleotide <=> Deamino-NAD+. ATP + Nicotinate D-ribonucleotide <=> Diphosphate + Deamino-NAD+ (R03005, EC 2.7.7.1). Catalysed by nicotinamide-nucleotide adenylyltransferase: Pcal_0794, Pcal_1625.
Deamino-NAD+ <=> NAD+. ATP + Deamino-NAD+ + Ammonia <=> AMP + Diphosphate + NAD+ (R00189, EC 6.3.1.5). Catalysed by NAD+ synthase: Pcal_0793.
L-Leucine <=> 4-Methyl-2-oxopentanoate. L-Leucine + 2-Oxoglutarate <=> 4-Methyl-2-oxopentanoate + L-Glutamate (R01090, EC 2.6.1.42). Catalysed by branched-chain amino acid aminotransferase: Pcal_1756.
3-Methylbutanoyl-CoA <=> 3-Methylcrotonyl-CoA. 3-Methylbutanoyl-CoA + FAD <=> 3-Methylcrotonyl-CoA + FADH2 (R04095, EC 1.3.8.7). Catalysed by acyl-CoA dehydrogenase: Pcal_0199.
Oxaloacetate <=> L-Aspartate. L-Aspartate + 2-Oxoglutarate <=> Oxaloacetate + L-Glutamate (R00355, EC 2.6.1.1). Catalysed by aspartate aminotransferase: Pcal_0914, Pcal_0962.
Indoleglycerol phosphate <=> Indole. Indoleglycerol phosphate <=> Indole + D-Glyceraldehyde 3-phosphate (R02340, EC 4.2.1.20). Catalysed by tryptophan synthase alpha chain: Pcal_1211; tryptophan synthase beta chain: Pcal_1206, Pcal_2020.
Nitric oxide <=> Nitrous oxide. 2 Nitric oxide + 2 Ferrocytochrome c + 2 H+ <=> Nitrous oxide + 2 Ferricytochrome c + H2O (R00294, EC 1.7.2.5). Catalysed by nitric oxide reductase subunit B: Pcal_1908.
Nitrous oxide <=> Nitrogen. Nitrogen + 2 Ferricytochrome c + H2O <=> Nitrous oxide + 2 Ferrocytochrome c + 2 H+ (R02804, EC 1.7.2.4). Catalysed by nitrous-oxide reductase: Pcal_1928.
Acetate <=> Acetyl-CoA. ATP + Acetate + CoA <=> AMP + Diphosphate + Acetyl-CoA (R00235, EC 6.2.1.1). Catalysed by acetyl-CoA synthetase: Pcal_0166, Pcal_0380, Pcal_1562.
IMP <=> Inosine. IMP + H2O <=> Inosine + Orthophosphate (R01126, EC 3.1.3.5). Catalysed by 5'/3'-nucleotidase: Pcal_0353, Pcal_1981.
AMP <=> Adenosine. AMP + H2O <=> Adenosine + Orthophosphate (R00183, EC 3.1.3.5). Catalysed by 5'/3'-nucleotidase: Pcal_0353, Pcal_1981.
(S)-Malate <=> Glyoxylate. (S)-Malate + CoA <=> Acetyl-CoA + H2O + Glyoxylate (R00472, EC 2.3.3.9). Catalysed by malate synthase: Pcal_1223.
ADP-glucose <=> Amylose. ADP-glucose + Amylose <=> ADP + Amylose (R02421, EC 2.4.1.21). Catalysed by starch synthase: Pcal_1038.
L-Threonine <=> 2-Oxobutanoate. L-Threonine <=> 2-Oxobutanoate + Ammonia (R00996, EC 4.3.1.19). Catalysed by threonine dehydratase: Pcal_1660.
D-Fructose 6-phosphate <=> D-Glucosamine 6-phosphate. L-Glutamine + D-Fructose 6-phosphate <=> L-Glutamate + D-Glucosamine 6-phosphate (R00768, EC 2.6.1.16). Catalysed by glutamine---fructose-6-phosphate transaminase (isomerizing): Pcal_1000.
Ammonia <=> L-Glutamine. ATP + L-Glutamate + Ammonia <=> ADP + Orthophosphate + L-Glutamine (R00253, EC 6.3.1.2). Catalysed by glutamine synthetase: Pcal_1609.
(2R)-3-Sulfolactate <=> 3-Sulfopyruvate. (2R)-3-Sulfolactate + NAD+ <=> 3-Sulfopyruvate + NADH + H+ (R07136, EC 1.1.1.37). Catalysed by malate dehydrogenase: Pcal_1699.
D-Glyceraldehyde <=> D-Glycerate. D-Glyceraldehyde + H2O + Oxidized ferredoxin <=> D-Glycerate + H+ + Reduced ferredoxin (R08571, EC 1.2.7.5). Catalysed by aldehyde:ferredoxin oxidoreductase: Pcal_0077, Pcal_0204, Pcal_1040, Pcal_2057.
L-Tyrosine <=> 3-(4-Hydroxyphenyl)pyruvate. L-Tyrosine + 2-Oxoglutarate <=> 3-(4-Hydroxyphenyl)pyruvate + L-Glutamate (R00734, EC 2.6.1.1, 2.6.1.9). Catalysed by aspartate aminotransferase: Pcal_0914, Pcal_0962; histidinol-phosphate aminotransferase: Pcal_0089, Pcal_0133.
Nitrate <=> Nitrite. Nitrite + Acceptor + H2O <=> Nitrate + Reduced acceptor (R00798, EC 1.7.99.-). Catalysed by nitrate reductase / nitrite oxidoreductase, alpha subunit: Pcal_1907; nitrate reductase / nitrite oxidoreductase, beta subunit: Pcal_1906.
L-Serine <=> Pyruvate. L-Serine <=> Pyruvate + Ammonia (R00220, EC 4.3.1.19). Catalysed by threonine dehydratase: Pcal_1660.
D-Glucose 1-phosphate <=> dTDP-glucose. dTTP + D-Glucose 1-phosphate <=> Diphosphate + dTDP-glucose (R02328, EC 2.7.7.24). Catalysed by glucose-1-phosphate thymidylyltransferase: Pcal_1001.
GDP-4-dehydro-6-deoxy-D-mannose <=> GDP-4-amino-4,6-dideoxy-alpha-D-mannose. GDP-4-amino-4,6-dideoxy-alpha-D-mannose + 2-Oxoglutarate <=> GDP-4-dehydro-6-deoxy-D-mannose + L-Glutamate (R10460, EC 2.6.1.102). Catalysed by perosamine synthetase: Pcal_0404.
1D-myo-Inositol 3-phosphate <=> myo-Inositol. 1D-myo-Inositol 3-phosphate + H2O <=> myo-Inositol + Orthophosphate (R01187, EC 3.1.3.25). Catalysed by myo-inositol-1(or 4)-monophosphatase: Pcal_0979.
(S)-1-Pyrroline-5-carboxylate <=> L-Proline. L-Proline + NADP+ <=> (S)-1-Pyrroline-5-carboxylate + NADPH + H+ (R01251, EC 1.5.1.2). Catalysed by pyrroline-5-carboxylate reductase: Pcal_0881.
3'-Phosphoadenylyl sulfate <=> Sulfite. Thioredoxin + 3'-Phosphoadenylyl sulfate <=> Thioredoxin disulfide + Sulfite + Adenosine 3',5'-bisphosphate (R02021, EC 1.8.4.8). Catalysed by phosphoadenosine phosphosulfate reductase: Pcal_1596.
Dihydrolipoylprotein <=> Lipoylprotein. Dihydrolipoylprotein + NAD+ <=> Lipoylprotein + NADH + H+ (R03815, EC 1.8.1.4). Catalysed by dihydrolipoyl dehydrogenase: Pcal_1402.
UDP-alpha-D-galactose <=> UDP-glucose. UDP-glucose <=> UDP-alpha-D-galactose (R00291, EC 5.1.3.2). Catalysed by UDP-glucose 4-epimerase: Pcal_0885.
(S)-1-Pyrroline-5-carboxylate <=> L-Proline. L-Proline + NAD+ <=> (S)-1-Pyrroline-5-carboxylate + NADH + H+ (R01248, EC 1.5.1.2). Catalysed by pyrroline-5-carboxylate reductase: Pcal_0881.
GMP <=> Guanosine. GMP + H2O <=> Guanosine + Orthophosphate (R01227, EC 3.1.3.5). Catalysed by 5'/3'-nucleotidase: Pcal_0353, Pcal_1981.
Prephenate <=> Phenylpyruvate. Prephenate <=> Phenylpyruvate + H2O + CO2 (R01373, EC 4.2.1.51). Catalysed by prephenate dehydratase: Pcal_0075.
Phenylpyruvate <=> L-Phenylalanine. L-Phenylalanine + 2-Oxoglutarate <=> Phenylpyruvate + L-Glutamate (R00694, EC 2.6.1.1, 2.6.1.9). Catalysed by aspartate aminotransferase: Pcal_0914, Pcal_0962; histidinol-phosphate aminotransferase: Pcal_0089, Pcal_0133.
Prephenate <=> 3-(4-Hydroxyphenyl)pyruvate. Prephenate + NAD+ <=> 3-(4-Hydroxyphenyl)pyruvate + CO2 + NADH + H+ (R01728, EC 1.3.1.12). Catalysed by prephenate dehydrogenase: Pcal_0890.
4-Aminobutanoate <=> Succinate semialdehyde. 4-Aminobutanoate + 2-Oxoglutarate <=> Succinate semialdehyde + L-Glutamate (R01648, EC 2.6.1.19). Catalysed by 4-aminobutyrate aminotransferase: Pcal_0510.
L-Arogenate <=> L-Phenylalanine. L-Arogenate <=> L-Phenylalanine + H2O + CO2 (R00691, EC 4.2.1.51). Catalysed by prephenate dehydratase: Pcal_0075.
Nitrate <=> Nitrite. Nitrate + Hydroquinone <=> Nitrite + Quinone + H2O (R09497, EC 1.7.5.1). Catalysed by nitrate reductase / nitrite oxidoreductase, alpha subunit: Pcal_1907; nitrate reductase / nitrite oxidoreductase, beta subunit: Pcal_1906.
Starch <=> D-Glucose 1-phosphate. Starch + Orthophosphate <=> Amylose + D-Glucose 1-phosphate (R02111, EC 2.4.1.1). Catalysed by glycogen phosphorylase: Pcal_1041; 4-alpha-glucanotransferase: Pcal_0768.
Hexadecanoic acid <=> Palmitoyl-CoA. ATP + Hexadecanoic acid + CoA <=> AMP + Palmitoyl-CoA + Diphosphate (R01280, EC 6.2.1.3). Catalysed by long-chain-fatty-acid---CoA ligase: Pcal_0839.
Ubiquinone + NADH + H+ => Ubiquinol + NAD+. Ubiquinone + NADH + H+ + 4 H+ <=> Ubiquinol + NAD+ + 4 H+ (R11945, EC 7.1.1.2). Catalysed by NADH-quinone oxidoreductase subunit A: Pcal_1983, Pcal_2047; NADH-quinone oxidoreductase subunit B: Pcal_1957, Pcal_2046; NADH-quinone oxidoreductase subunit C: Pcal_1956; NADH-quinone oxidoreductase subunit D: Pcal_2045; NADH-quinone oxidoreductase subunit H: Pcal_0515, Pcal_2048; NADH-quinone oxidoreductase subunit I: Pcal_0516, Pcal_2049; NADH-quinone oxidoreductase subunit K: Pcal_0518; NADH-quinone oxidoreductase subunit L: Pcal_0520; NADH-quinone oxidoreductase subunit M: Pcal_0519; NADH-quinone oxidoreductase subunit N: Pcal_2053.
D-Ribose 5-phosphate <=> 5-Phospho-alpha-D-ribose 1-diphosphate. ATP + D-Ribose 5-phosphate <=> AMP + 5-Phospho-alpha-D-ribose 1-diphosphate (R01049, EC 2.7.6.1). Catalysed by ribose-phosphate pyrophosphokinase: Pcal_1127.
(Glc)3 (GlcNAc)2 (Man)9 (PP-Dol)1 + Protein asparagine <=> Dolichyl diphosphate + (Glc)3 (GlcNAc)2 (Man)9 (Asn)1. Protein asparagine + G00008 <=> Dolichyl diphosphate + G00009 (R05976, EC 2.4.99.18). Catalysed by dolichyl-diphosphooligosaccharide---protein glycosyltransferase: Pcal_0997.
ADP + Orthophosphate <=> ATP + H2O. ATP + H2O <=> ADP + Orthophosphate (R00086, EC 3.6.1.15). Catalysed by nucleoside-triphosphatase: Pcal_1760.
D-Ribose 5-phosphate + D-Glyceraldehyde 3-phosphate + L-Glutamine <=> Pyridoxal phosphate. D-Ribose 5-phosphate + D-Glyceraldehyde 3-phosphate + L-Glutamine <=> Pyridoxal phosphate + L-Glutamate + 3 H2O + Orthophosphate (R10089, EC 4.3.3.6). Catalysed by pyridoxal 5'-phosphate synthase pdxS subunit: Pcal_0210; pyridoxal 5'-phosphate synthase pdxT subunit: Pcal_0209.
2-Oxoadipate <=> Glutaryl-CoA. 2-Oxoadipate + CoA + NAD+ <=> Glutaryl-CoA + CO2 + NADH + H+ (R01933, EC 1.2.1.-). Catalysed by dihydrolipoyl dehydrogenase: Pcal_1402.
3-Oxostearoyl-[acp] <=> (3R)-3-Hydroxyoctadecanoyl-[acyl-carrier protein]. 3-Oxostearoyl-[acp] + NADPH + H+ <=> (3R)-3-Hydroxyoctadecanoyl-[acyl-carrier protein] + NADP+ (R07763, EC 1.1.1.100). Catalysed by 3-oxoacyl-[acyl-carrier protein] reductase: Pcal_0013, Pcal_0186, Pcal_0511, Pcal_1312.
Retinol <=> Retinal. Retinol + NAD+ <=> Retinal + NADH + H+ (R02124, EC 1.1.1.1). Catalysed by alcohol dehydrogenase: Pcal_1581; alcohol dehydrogenase, propanol-preferring: Pcal_1311.
3-Oxopropanoate <=> beta-Alanine. beta-Alanine + 2-Oxoglutarate <=> 3-Oxopropanoate + L-Glutamate (R00908, EC 2.6.1.19). Catalysed by 4-aminobutyrate aminotransferase: Pcal_0510.
Propanoyl-CoA <=> 2-Methylacetoacetyl-CoA. Propanoyl-CoA + Acetyl-CoA <=> CoA + 2-Methylacetoacetyl-CoA (R00927, EC 2.3.1.16). Catalysed by acetyl-CoA acyltransferase: Pcal_0649.
L-Glutamate <=> L-Glutamine. L-Glutamine + H2O <=> L-Glutamate + Ammonia (R00256, EC 3.5.1.2, 6.3.5.5). Catalysed by carbamoyl-phosphate synthase large subunit: Pcal_0114; carbamoyl-phosphate synthase small subunit: Pcal_0113; phosphoribosylformylglycinamidine synthase subunit PurQ / glutaminase: Pcal_1887.
2-Oxoglutarate <=> L-Glutamate. 2 L-Glutamate + NADP+ <=> L-Glutamine + 2-Oxoglutarate + NADPH + H+ (R00114, EC 1.4.1.13). Catalysed by glutamate synthase (NADPH) small chain: Pcal_1108.
2-Oxoglutarate <=> L-Glutamate. L-Glutamate + NAD+ + H2O <=> 2-Oxoglutarate + Ammonia + NADH + H+ (R00243, EC 1.4.1.2). Catalysed by glutamate dehydrogenase: Pcal_1031.
2-Hydroxy-3-oxopropanoate <=> 2-Dehydro-3-deoxy-D-glucarate. 2-Hydroxy-3-oxopropanoate + Pyruvate <=> 2-Dehydro-3-deoxy-D-glucarate (R03277, EC 4.1.2.20). Catalysed by 2-dehydro-3-deoxyglucarate aldolase: Pcal_1422.
(4R)-4-Hydroxy-2-oxoglutarate <=> L-erythro-4-Hydroxyglutamate. L-erythro-4-Hydroxyglutamate + 2-Oxoglutarate <=> (4R)-4-Hydroxy-2-oxoglutarate + L-Glutamate (R05052, EC 2.6.1.1). Catalysed by aspartate aminotransferase: Pcal_0914, Pcal_0962.
Glyoxylate <=> Glycolate. Glycolate + Acceptor <=> Glyoxylate + Reduced acceptor (R00476, EC 1.1.99.14). Catalysed by glycolate dehydrogenase FAD-linked subunit: Pcal_1218, Pcal_1219; glycolate dehydrogenase FAD-binding subunit: Pcal_1220; glycolate dehydrogenase iron-sulfur subunit: Pcal_1221.
L-Serine + Glyoxylate <=> Glycine + Hydroxypyruvate. L-Serine + Pyruvate <=> Hydroxypyruvate + L-Alanine (R00585, EC 2.6.1.51). Catalysed by alanine-glyoxylate transaminase / serine-glyoxylate transaminase / serine-pyruvate transaminase: Pcal_1612.
Ammonia <=> Carbamoyl phosphate. ATP + Ammonia + HCO3- <=> ADP + Carbamoyl phosphate + H2O (R00150, EC 2.7.2.2). Catalysed by carbamate kinase: Pcal_0529.
Acetate <=> Acetyl-CoA. ATP + Acetate + CoA <=> ADP + Acetyl-CoA + Orthophosphate (R00229, EC 6.2.1.13). Catalysed by acetate---CoA ligase (ADP-forming) subunit alpha: Pcal_1854; acetate---CoA ligase (ADP-forming) subunit beta: Pcal_1855.
Acetate <=> Acetyl adenylate. ATP + Acetate <=> Diphosphate + Acetyl adenylate (R00316, EC 6.2.1.1). Catalysed by acetyl-CoA synthetase: Pcal_0166, Pcal_0380, Pcal_1562.
Acetyl adenylate <=> Acetyl-CoA. Acetyl adenylate + CoA <=> AMP + Acetyl-CoA (R00236, EC 6.2.1.1). Catalysed by acetyl-CoA synthetase: Pcal_0166, Pcal_0380, Pcal_1562.
Acetyl phosphate <=> Acetate. Acetyl phosphate + H2O <=> Acetate + Orthophosphate (R00317, EC 3.6.1.7). Catalysed by acylphosphatase: Pcal_0787.
